3,6-anhydro-alpha-L-galactopyranose degradation in an organism or community that the file does not name
Subsystem of Generated by homology with MetaCyc database (JunGeng/Microbiota-D3), a genome-scale metabolic model of an organism or community that the file does not name. It holds 3 reactions and 4 genes.

1. 2-keto-3-deoxygluconate kinase;2-dehydro-3-deoxygluconokinase;2-keto-3-deoxy-gluconate kinase;2-dehydro-3-deoxy-D-gluconate kinase;2-dehydro-3-deoxygluconate kinase (DEOXYGLUCONOKIN-RXN), EC 2.7.1.178, 2.7.1.45
   2-dehydro-3-deoxy-D-gluconate + ATP -> 2-dehydro-3-deoxy-D-gluconate 6-phosphate + ADP + H+  (system)
   Genes: WP_022038552.1 or WP_024853448.1

2. 2-dehydro-3-deoxy-D-gluconate-6-phosphate aldolase;2-keto-3-deoxygluconate 6-phosphate aldolase;2-dehydro-3-deoxy-phosphogluconate aldolase;2-dehydro-3-deoxy-D-gluconate-6-phosphate D-glyceraldehyde-3-phosphate-lyase (pyruvate-forming) (KDPGALDOL-RXN), EC 4.1.2.55, 4.1.2.14
   2-dehydro-3-deoxy-D-gluconate 6-phosphate -> D-glyceraldehyde 3-phosphate + pyruvate  (system)
   Genes: WP_024853098.1

3. 2,5-didehydro-3-deoxy-L-galactonate 5-reductase;2-dehydro-3-deoxy-D-gluconate 5-dehydrogenase;2-keto-3-deoxy-D-gluconate dehydrogenase (1.1.1.127-RXN), EC 1.1.1.127
   2-dehydro-3-deoxy-D-gluconate + NAD+ <-> 3-deoxy-D-glycero-2,5-hexodiulosonate + NADH + H+  (system)
   Genes: WP_024853123.1

Genes: WP_024853098.1, WP_022038552.1, WP_024853448.1, WP_024853123.1